(aminomethyl)phosphonate degradation in an organism or community that the file does not name
Subsystem of Fischerella-sp-NIES-3754 (paromita98/RECONSTRUCTION-OF-GENOME-SCALE-METABOLIC-MODEL), a genome-scale metabolic model of an organism or community that the file does not name. It holds 6 reactions and 1 gene.

1. diphosphate phosphohydrolase, EC 3.6.1.1
   H2O + PPi => 2 Phosphate + H+  (cytosol)
   Genes: NZ_AP017305_1_2953772_2953275

2. Triphosphate phosphohydrolase, EC 3.6.1.1
   H2O + Triphosphate => PPi + Phosphate + H+  (cytosol)
   Genes: NZ_AP017305_1_2953772_2953275

3. AMP:diphosphate phospho-D-ribosyltransferase, EC 2.4.2.7
   PRPP + Adenine => PPi + H+ + AMP  (cytosol)

4. GMP:diphosphate 5-phospho-alpha-D-ribosyltransferase, EC 2.4.2.7
   PRPP + Guanine => PPi + H+ + GMP  (cytosol)

5. 1-(5'-Phosphoribosyl)-5-amino-4-imidazolecarboxamide:pyrophosphate phosphoribosyltransferase, EC 2.4.2.7
   PRPP + 5-Amino-4-imidazolecarboxyamide => PPi + H+ + AICAR  (cytosol)

6. adenine phosphoribosyltransferase, EC 2.4.2.7
   PPi + H+ + AICAR <=> PRPP + C04051  (cytosol)